Galactose metabolism in Holdemania filiformis
Subsystem of 61171.3 (emmamglass/ProbioticsAndWomensHealth), a genome-scale metabolic model of Holdemania filiformis. It holds 17 reactions and 34 genes.
The model file names no subsystems; reactions are grouped by the subsystem or pathway that their identifiers have in BiGG, VMH, KEGG or MetaCyc, so a group may be only a fragment of its pathway.
The model names genes by KEGG entries, such as nmk:CHR53_24005. These are probably homologs, not this organism's own genes.

- UDP-glucose <=> UDP-galactose in the cytosol. 4-epimerase (EC 5.1.3.2), encoded by nmk:CHR53_24005 or caby:Cabys_1533 or ppo:PPM_4503.
- UDP-galactose <=> UDP-D-galacto-1,4-furanose in the cytosol. UDP-D-galactopyranose furanomutase (EC 5.4.99.9), encoded by ere:EUBREC_2761 or achr:C2U31_03950.
- beta-Lactose + Protein N-pros-phosphohistidine <=> Lactose-6-phosphate + Protein histidine in the cytosol. Protein-N(pai)-phosphohistidine:sugar N(pai)-phosphotransferase (EC 2.7.1.69), encoded by laca:LAC1533_0055 or lhi:JP39_05100 or str:Sterm_3457 or ssob:DK181_06580 or smn:SMA_0209 or lje:BUE77_05050 or smb:smi_1038 or sez:Sez_0459 or str:Sterm_3458 or eft:M395_00605 or sscu:CEP64_06365 or str:Sterm_1616 or srq:SR187_4970 or lcs:LCBD_0734.
- N-Acetyl-beta-D-galactosamine + Protein N-pros-phosphohistidine <=> N-Acetyl-D-galactosamine 6-phosphate + Protein histidine in the cytosol. Protein-N(pai)-phosphohistidine:N-Acetyl-D-galactosamine N(pai)-phosphotransferase (EC 2.7.1.69), encoded by roc:HF520_14410.
- D-Chondrosamine + Protein N-pros-phosphohistidine <=> D-Galactosamine 6-phosphate + Protein histidine in the cytosol. Protein-N(Pai)-Phosphohistidine:D-Galactosamine N(Pai)-Phosphotransferase (EC 2.7.1.69), encoded by roc:HF520_14410 or lct:BI355_2099 or ppe:PEPE_0171.
- Dulcose + Protein N-pros-phosphohistidine <=> Galactitol 1-phosphate + Protein histidine in the cytosol. Protein-N(pai)-phosphohistidine:sugar N(pai)-phosphotransferase (EC 2.7.1.69), encoded by sanc:SANR_0205 or csh:Closa_1985 or ciu:G4D55_01715.
- H2O + Sucrose <=> D-Fructose + ALPHA-D-GLUCOSE in the cytosol. Sucrose Alpha-Glucohydrolase (EC 3.2.1.10, 3.2.1.20, 3.2.1.26), encoded by lan:Lacal_0669 or tsg:HLK68_11880 or tit:Thit_0423 or erm:EYR00_11060.
- Stachyose + H2O <=> Manninotriose + D-Fructose in the cytosol. Stachyose Fructohydrolase (EC 3.2.1.26), encoded by erm:EYR00_11060.
- Melitose + H2O <=> Melibiose + D-Fructose in the cytosol. Raffinose Fructohydrolase (EC 3.2.1.26), encoded by erm:EYR00_11060.
- H2O + beta-Lactose <=> beta D-Galactose + ALPHA-D-GLUCOSE in the cytosol. Lactose galactohydrolase (EC 3.2.1.108), encoded by vhl:BME96_15610.
- D-Tagatose 6-phosphate + CTP <=> D-Tagatose 1,6-biphosphate + H+ + CDP in the cytosol. CTP:D-Tagatose 6-phosphate 1-phosphotransferase (EC 2.7.1.11), encoded by aarg:Aargi30884_02960.
- ITP + D-Tagatose 6-phosphate <=> H+ + IDP + D-Tagatose 1,6-biphosphate in the cytosol. ITP:D-Tagatose 6-phosphate 1-phosphotransferase (EC 2.7.1.11), encoded by aarg:Aargi30884_02960.
- UTP + D-Tagatose 6-phosphate <=> UDP + H+ + D-Tagatose 1,6-biphosphate in the cytosol. UTP:D-Tagatose 6-phosphate 1-phosphotransferase (EC 2.7.1.11), encoded by aarg:Aargi30884_02960.
- ATP + D-Tagatose 6-phosphate <=> ADP + H+ + D-Tagatose 1,6-biphosphate in the cytosol. ATP:D-tagatose-6-phosphate 1-phosphotransferase (EC 2.7.1.11, 2.7.1.144, 2.7.1.56), encoded by aarg:Aargi30884_02960.
- D-Tagatose 1,6-biphosphate <=> Glycerone-phosphate + Glyceraldehyde3-phosphate in the cytosol. D-Tagatose 1,6-Bisphosphate D-Glyceraldehyde-3-Phosphate-Lyase (Glycerone-Phosphate-Forming) (EC 4.1.2.40), encoded by sus:Acid_1436.
- ATP + Galactose <=> D-Galactose 1-phosphate + ADP + H+ in the cytosol. ATP:D-galactose 1-phosphotransferase (EC 2.7.1.6), encoded by ehl:EHLA_2283.
- H2O + O2 + Galactose => D-Galactonate + H2O2 + H+ in the cytosol. Galactose Oxidase (EC 1.1.3.9), encoded by mbd:MEBOL_006748.

Genes: nmk:CHR53_24005, caby:Cabys_1533, ppo:PPM_4503, laca:LAC1533_0055, lhi:JP39_05100, str:Sterm_3457, ssob:DK181_06580, smn:SMA_0209, lje:BUE77_05050, smb:smi_1038, sez:Sez_0459, str:Sterm_3458, eft:M395_00605, sscu:CEP64_06365, str:Sterm_1616, srq:SR187_4970, lcs:LCBD_0734, lan:Lacal_0669, tsg:HLK68_11880, tit:Thit_0423, erm:EYR00_11060, roc:HF520_14410, lct:BI355_2099, ppe:PEPE_0171, sanc:SANR_0205, csh:Closa_1985, ciu:G4D55_01715, aarg:Aargi30884_02960, vhl:BME96_15610, ehl:EHLA_2283, mbd:MEBOL_006748, sus:Acid_1436, ere:EUBREC_2761, achr:C2U31_03950